Cardiolipin Biosynthesis CL(16:1(9Z)/20:4(5Z,8Z,11Z,14Z)/20:2(11Z,14Z)/20:5(5Z,8Z,11Z,14Z,17Z)) (SMP0211081)

Organism: Homo sapiens
Category: Metabolite Pathway / Metabolic

Reactions among these elements:
1. Dihydroxyacetone phosphate + NADH => Glycerol 3-phosphate + NAD; enzyme: Glycerol-3-phosphate dehydrogenase [NAD(+)], cytoplasmic (GPD1)
2. LysoPA(16:1(9Z)/0:0) + Arachidonyl-CoA => PA(16:1(9Z)/20:4(5Z,8Z,11Z,14Z)) + Coenzyme A; enzyme: 1-Acyl-sn-glycerol-3-phosphate acyltransferase epsilon (AGPAT5)
3. Cytidine triphosphate + PA(16:1(9Z)/20:4(5Z,8Z,11Z,14Z)) => Pyrophosphate + CDP-DG(16:1(9Z)/20:4(5Z,8Z,11Z,14Z)); enzyme: Phosphatidate cytidylyltransferase 2 (CDS2)
4. CDP-DG(16:1(9Z)/20:4(5Z,8Z,11Z,14Z)) + Glycerol 3-phosphate => PGP(16:1(9Z)/20:4(5Z,8Z,11Z,14Z)) + Cytidine monophosphate; enzyme: CDP-diacylglycerol--glycerol-3-phosphate 3-phosphatidyltransferase, mitochondrial (PGS1)

Proteins:
Glycerol-3-phosphate dehydrogenase [NAD(+)], cytoplasmic (GPD1, P21695); 1-Acyl-sn-glycerol-3-phosphate acyltransferase epsilon (AGPAT5, Q9NUQ2); Phosphatidate cytidylyltransferase 2 (CDS2, O95674); CDP-diacylglycerol--glycerol-3-phosphate 3-phosphatidyltransferase, mitochondrial (PGS1, Q32NB8); Phosphatidylglycerophosphatase and protein-tyrosine phosphatase 1 (PTPMT1, Q8WUK0); Cardiolipin synthase (CRLS1, Q9UJA2); Glycerol-3-phosphate acyltransferase

Genes in the diagram:
GPAM

Metabolites:
Arachidonyl-CoA; CDP-DG(16:1(9Z)/20:4(5Z,8Z,11Z,14Z)); Coenzyme A; Cytidine monophosphate; Cytidine triphosphate; Dihydroxyacetone phosphate; Glycerol 3-phosphate; Hydrogen Ion; LysoPA(16:1(9Z)/0:0); NAD; NADH; PA(16:1(9Z)/20:4(5Z,8Z,11Z,14Z)); PG(16:0/16:0); PGP(16:1(9Z)/20:4(5Z,8Z,11Z,14Z)); Phosphate; Pyrophosphate; Water

Description:
Cardiolipin (CL) is an important component of the inner mitochondrial membrane where it constitutes about 20% of the total lipid composition. It is essential for the optimal function of numerous enzymes that are involved in mitochondrial energy metabolism (Wikipedia). Cardiolipin biosynthesis occurs mainly in the mitochondria, but there also exists an alternative synthesis route for CDP-diacylglycerol that takes place in the endoplasmic reticulum. This second route may supplement this pathway. All membrane-localized enzymes are coloured dark green in the image. First, dihydroxyacetone phosphate (or glycerone phosphate) from glycolysis is used by the cytosolic enzyme glycerol-3-phosphate dehydrogenase [NAD(+)] to synthesize sn-glycerol 3-phosphate. Second, the mitochondrial outer membrane enzyme glycerol-3-phosphate acyltransferase esterifies an acyl-group to the sn-1 position of sn-glycerol 3-phosphate to form 1-acyl-sn-glycerol 3-phosphate (lysophosphatidic acid or LPA). Third, the enzyme 1-acyl-sn-glycerol-3-phosphate acyltransferase converts LPA into phosphatidic acid (PA or 1,2-diacyl-sn-glycerol 3-phosphate) by esterifying an acyl-group to the sn-2 position of the glycerol backbone. PA is then transferred to the inner mitochondrial membrane to continue cardiolipin synthesis. Fourth, magnesium-dependent phosphatidate cytidylyltransferase catalyzes the conversion of PA into CDP-diacylglycerol. Fifth, CDP-diacylglycerol--glycerol-3-phosphate 3-phosphatidyltransferase synthesizes phosphatidylglycerophosphate (PGP). Sixth, phosphatidylglycerophosphatase and protein-tyrosine phosphatase dephosphorylates PGP to form phosphatidylglycerol (PG). Last, cardiolipin synthase catalyzes the synthesis of cardiolipin by transferring a phosphatidyl group from a second CDP-diacylglycerol to PG. It requires a divalent metal cation cofactor.

References:
PMID 16678169, PMID 21173190, PMID 22409430, PMID 18238778, PMID 16460752, PMID 24549054, PMID 7772607, PMID 14702039, PMID 17974005